One subsystem of Gut microbiome atlas model msp_0934, a genome-scale metabolic model of Bacteroides salanitronis (metagenomic species pangenome msp_0934): 3 reactions.
The model file names no subsystems; reactions are grouped by the subsystem or pathway that their identifiers have in BiGG, VMH, KEGG or MetaCyc, so a group may be only a fragment of its pathway.

- Pyruvate + Ciliatine <=> L-Alanine + Phosphonoacetaldehyde in the cytosol. (2-Aminoethyl)phosphonate:pyruvate aminotransferase (EC 2.6.1.37), no gene assigned.
- H2O + Phosphonoacetaldehyde => Phosphate + Acetaldehyde in the cytosol. 2-Phosphonoacetaldehyde phosphonohydrolase (EC 3.11.1.1), no gene assigned.
- Acetyl-CoA + Demethylphosphinothricin <=> CoA + N-Adpt in the cytosol. acetyl-CoA:demethylphosphinothricin N-acetyltransferase (EC 2.3.1.-, 2.3.1.183), no gene assigned.

Subsystem: Phosphonate and phosphinate metabolism